. (ModelSEED/MicrobiomeNotebooks): Riboflavin metabolism
Organism: Dorea longicatena DSM 13814
10 reactions and 5 genes.
The model file names no subsystems; reactions are grouped by the subsystem or pathway that their identifiers have in BiGG, VMH, KEGG or MetaCyc, so a group may be only a fragment of its pathway.

- D-Ribulose5-phosphate -> Formate + H+ + 3-4-dihydroxy-2-butanone4-phosphate in the cytosol. D-ribulose 5-phosphate formate-lyase (L-3,4-dihydroxybutan-2-one 4-phosphate-forming) (EC 4.1.99.12), encoded by KJIPPC_01645.
- 4--1-D-Ribitylamino-5-aminouracil + 3-4-dihydroxy-2-butanone4-phosphate -> 2 H2O + Phosphate + H+ + 6-7-Dimethyl-8--1-D-ribityllumazine in the cytosol. 5-amino-6-(D-ribitylamino)uracil butanedionetransferase (EC 2.5.1.78), encoded by KJIPPC_01650.
- H+ + 2 6-7-Dimethyl-8--1-D-ribityllumazine -> Riboflavin + 4--1-D-Ribitylamino-5-aminouracil in the cytosol. 6,7-Dimethyl-8-(1-D-ribityl)lumazine:6,7-dimethyl-8-(1-D-ribityl)lumazine 2,3-butanediyltransferase (EC 2.5.1.9), encoded by KJIPPC_01640.
- ATP + Riboflavin <-> ADP + FMN + H+ in the cytosol. ATP:riboflavin 5'-phosphotransferase (EC 2.7.1.26), encoded by KJIPPC_07630.
- ATP + FMN -> PPi + FAD in the cytosol. ATP:FMN adenylyltransferase (EC 2.7.7.2), encoded by KJIPPC_07630.
- 3 H2O + GTP -> PPi + Formate + 3 H+ + 2,5-Diamino-6-(5'-phosphoribosylamino)-4-pyrimidineone in the cytosol. GTP 7,8-8,9-dihydrolase (diphosphate-forming) (EC 3.5.4.25), encoded by KJIPPC_01645.
- H2O + H+ + 2,5-Diamino-6-(5'-phosphoribosylamino)-4-pyrimidineone -> NH3 + 5-Amino-6--5-phosphoribosylaminouracil in the cytosol. 2,5-Diamino-6-hydroxy-4-(5-phosphoribosylamino)-pyrimidine 2-aminohydrolase (EC 3.5.4.26), encoded by KJIPPC_01635.
- NADP + 5-Amino-6--5-phosphoribitylaminouracil <-> NADPH + H+ + 5-Amino-6--5-phosphoribosylaminouracil in the cytosol. 5-amino-6-(5-phosphoribitylamino)uracil:NADP+ 1'-oxidoreductase (EC 1.1.1.193), encoded by KJIPPC_01635.
- H2O + H+ + 2,5-diamino-6-ribitylamino-4(3H)-pyrimidinone 5'-phosphate -> NH3 + 5-Amino-6--5-phosphoribitylaminouracil in the cytosol. 2,5-diamino-6-ribitylamino-4(3H)-pyrimidinone 5'-phosphate deaminase (EC 3.5.4.-), encoded by KJIPPC_01635.
- H2O + 5-Amino-6--5-phosphoribitylaminouracil -> Phosphate + 4--1-D-Ribitylamino-5-aminouracil in the cytosol. pyrimidine phosphatase (EC 3.1.3.-, 3.1.3.104), no gene assigned.